Merged_Matrix_Aarash_Sampling (opencobra/cobratoolbox): Reactions with no subsystem (part 153 of 165)
Organism: Escherichia coli str. K-12 substr. MG1655
21493 reactions and 207 genes.

reaction | equation | compartment | EC | gene rule | PMID
tl_term_b3213_27_rib1 | 27 RF1_mono + 27 RF3_mono.GDP + 27 Rrf_mono + rib_70_elo2_b3213_27_cplx ⇌ tl_term_b3213_27_rib_cplx | several | - | - | -
tl_term_b3213_27_rib2 | 27 GTP C10H12N5O14P3 + 54 H2O + tl_term_b3213_27_rib_cplx → 27 EF-G.GDP + 27 EF-Tu.GDP + 27 RF1_mono_inact + 27 RF3_mono.GDP_inact + 27 Rrf_mono_inact + 27 b3213 [aa] + b3213_mRNA_2 + 27 GDP C10H12N5O11P2 + 81 H+ + 81 Phosphate + 27 rib_70 + 27 val3_tRNA | several | - | - | -
tl_term_b3213_27_rib_RF2_1 | 27 RF2_mono + 27 RF3_mono.GDP + 27 Rrf_mono + rib_70_elo2_b3213_27_cplx ⇌ tl_term_b3213_27_rib_cplx2 | several | - | - | -
tl_term_b3213_27_rib_RF2_2 | 27 GTP C10H12N5O14P3 + 54 H2O + tl_term_b3213_27_rib_cplx2 → 27 EF-G.GDP + 27 EF-Tu.GDP + 27 RF2_mono_inact + 27 RF3_mono.GDP_inact + 27 Rrf_mono_inact + 27 b3213 [aa] + b3213_mRNA_2 + 27 GDP C10H12N5O11P2 + 81 H+ + 81 Phosphate + 27 rib_70 + 27 val3_tRNA | several | - | - | -
tl_term_b3214_14_rib1 | 14 RF1_mono + 14 RF3_mono.GDP + 14 Rrf_mono + rib_70_elo2_b3214_14_cplx ⇌ tl_term_b3214_14_rib_cplx | several | - | - | -
tl_term_b3214_14_rib2 | 14 GTP C10H12N5O14P3 + 28 H2O + tl_term_b3214_14_rib_cplx → 14 EF-G.GDP + 14 EF-Tu.GDP + 14 RF1_mono_inact + 14 RF3_mono.GDP_inact + 14 Rrf_mono_inact + 14 b3214 [aa] + b3214_mRNA_2 + 14 GDP C10H12N5O11P2 + 42 H+ + 14 leuZ_tRNA + 42 Phosphate + 14 rib_70 | several | - | - | -
b3214_CONV2 | b3214_mRNA_2 → b3214_mRNA_1 | several | - | - | -
tl_term_b3214_14_rib_RF2_1 | 14 RF2_mono + 14 RF3_mono.GDP + 14 Rrf_mono + rib_70_elo2_b3214_14_cplx ⇌ tl_term_b3214_14_rib_cplx2 | several | - | - | -
tl_term_b3214_14_rib_RF2_2 | 14 GTP C10H12N5O14P3 + 28 H2O + tl_term_b3214_14_rib_cplx2 → 14 EF-G.GDP + 14 EF-Tu.GDP + 14 RF2_mono_inact + 14 RF3_mono.GDP_inact + 14 Rrf_mono_inact + 14 b3214 [aa] + b3214_mRNA_2 + 14 GDP C10H12N5O11P2 + 42 H+ + 14 leuZ_tRNA + 42 Phosphate + 14 rib_70 | several | - | - | -
tl_term_b3214_1_rib1 | RF1_mono + RF3_mono.GDP + Rrf_mono + rib_70_elo2_b3214_1_cplx ⇌ tl_term_b3214_1_rib_cplx | several | - | - | -
tl_term_b3214_1_rib2 | GTP C10H12N5O14P3 + 2 H2O + tl_term_b3214_1_rib_cplx → EF-G.GDP + EF-Tu.GDP + RF1_mono_inact + RF3_mono.GDP_inact + Rrf_mono_inact + b3214 [aa] + b3214_mRNA_2 + GDP C10H12N5O11P2 + 3 H+ + leuZ_tRNA + 3 Phosphate + rib_70 | several | - | - | -
tl_term_b3214_1_rib_RF2_1 | RF2_mono + RF3_mono.GDP + Rrf_mono + rib_70_elo2_b3214_1_cplx ⇌ tl_term_b3214_1_rib_cplx2 | several | - | - | -
tl_term_b3214_1_rib_RF2_2 | GTP C10H12N5O14P3 + 2 H2O + tl_term_b3214_1_rib_cplx2 → EF-G.GDP + EF-Tu.GDP + RF2_mono_inact + RF3_mono.GDP_inact + Rrf_mono_inact + b3214 [aa] + b3214_mRNA_2 + GDP C10H12N5O11P2 + 3 H+ + leuZ_tRNA + 3 Phosphate + rib_70 | several | - | - | -
tl_term_b3214_7_rib1 | 7 RF1_mono + 7 RF3_mono.GDP + 7 Rrf_mono + rib_70_elo2_b3214_7_cplx ⇌ tl_term_b3214_7_rib_cplx | several | - | - | -
tl_term_b3214_7_rib2 | 7 GTP C10H12N5O14P3 + 14 H2O + tl_term_b3214_7_rib_cplx → 7 EF-G.GDP + 7 EF-Tu.GDP + 7 RF1_mono_inact + 7 RF3_mono.GDP_inact + 7 Rrf_mono_inact + 7 b3214 [aa] + b3214_mRNA_2 + 7 GDP C10H12N5O11P2 + 21 H+ + 7 leuZ_tRNA + 21 Phosphate + 7 rib_70 | several | - | - | -
tl_term_b3214_7_rib_RF2_1 | 7 RF2_mono + 7 RF3_mono.GDP + 7 Rrf_mono + rib_70_elo2_b3214_7_cplx ⇌ tl_term_b3214_7_rib_cplx2 | several | - | - | -
tl_term_b3214_7_rib_RF2_2 | 7 GTP C10H12N5O14P3 + 14 H2O + tl_term_b3214_7_rib_cplx2 → 7 EF-G.GDP + 7 EF-Tu.GDP + 7 RF2_mono_inact + 7 RF3_mono.GDP_inact + 7 Rrf_mono_inact + 7 b3214 [aa] + b3214_mRNA_2 + 7 GDP C10H12N5O11P2 + 21 H+ + 7 leuZ_tRNA + 21 Phosphate + 7 rib_70 | several | - | - | -
tl_term_b3230_1_rib1 | RF1_mono + RF3_mono.GDP + Rrf_mono + rib_70_elo2_b3230_1_cplx ⇌ tl_term_b3230_1_rib_cplx | several | - | - | -
tl_term_b3230_1_rib2 | GTP C10H12N5O14P3 + 2 H2O + tl_term_b3230_1_rib_cplx → EF-G.GDP + EF-Tu.GDP + RF1_mono_inact + RF3_mono.GDP_inact + Rrf_mono_inact + arg1_tRNA + b3230 [aa] + b3230_mRNA_2 + GDP C10H12N5O11P2 + 3 H+ + 3 Phosphate + rib_70 | several | - | - | -
tl_term_b3230_1_rib_RF2_1 | RF2_mono + RF3_mono.GDP + Rrf_mono + rib_70_elo2_b3230_1_cplx ⇌ tl_term_b3230_1_rib_cplx2 | several | - | - | -
tl_term_b3230_1_rib_RF2_2 | GTP C10H12N5O14P3 + 2 H2O + tl_term_b3230_1_rib_cplx2 → EF-G.GDP + EF-Tu.GDP + RF2_mono_inact + RF3_mono.GDP_inact + Rrf_mono_inact + arg1_tRNA + b3230 [aa] + b3230_mRNA_2 + GDP C10H12N5O11P2 + 3 H+ + 3 Phosphate + rib_70 | several | - | - | -
tl_term_b3230_3_rib1 | 3 RF1_mono + 3 RF3_mono.GDP + 3 Rrf_mono + rib_70_elo2_b3230_3_cplx ⇌ tl_term_b3230_3_rib_cplx | several | - | - | -
tl_term_b3230_3_rib2 | 3 GTP C10H12N5O14P3 + 6 H2O + tl_term_b3230_3_rib_cplx → 3 EF-G.GDP + 3 EF-Tu.GDP + 3 RF1_mono_inact + 3 RF3_mono.GDP_inact + 3 Rrf_mono_inact + 3 arg1_tRNA + 3 b3230 [aa] + b3230_mRNA_2 + 3 GDP C10H12N5O11P2 + 9 H+ + 9 Phosphate + 3 rib_70 | several | - | - | -
tl_term_b3230_3_rib_RF2_1 | 3 RF2_mono + 3 RF3_mono.GDP + 3 Rrf_mono + rib_70_elo2_b3230_3_cplx ⇌ tl_term_b3230_3_rib_cplx2 | several | - | - | -
tl_term_b3230_3_rib_RF2_2 | 3 GTP C10H12N5O14P3 + 6 H2O + tl_term_b3230_3_rib_cplx2 → 3 EF-G.GDP + 3 EF-Tu.GDP + 3 RF2_mono_inact + 3 RF3_mono.GDP_inact + 3 Rrf_mono_inact + 3 arg1_tRNA + 3 b3230 [aa] + b3230_mRNA_2 + 3 GDP C10H12N5O11P2 + 9 H+ + 9 Phosphate + 3 rib_70 | several | - | - | -
tl_term_b3230_7_rib1 | 7 RF1_mono + 7 RF3_mono.GDP + 7 Rrf_mono + rib_70_elo2_b3230_7_cplx ⇌ tl_term_b3230_7_rib_cplx | several | - | - | -
tl_term_b3230_7_rib2 | 7 GTP C10H12N5O14P3 + 14 H2O + tl_term_b3230_7_rib_cplx → 7 EF-G.GDP + 7 EF-Tu.GDP + 7 RF1_mono_inact + 7 RF3_mono.GDP_inact + 7 Rrf_mono_inact + 7 arg1_tRNA + 7 b3230 [aa] + b3230_mRNA_2 + 7 GDP C10H12N5O11P2 + 21 H+ + 21 Phosphate + 7 rib_70 | several | - | - | -
tl_term_b3230_7_rib_RF2_1 | 7 RF2_mono + 7 RF3_mono.GDP + 7 Rrf_mono + rib_70_elo2_b3230_7_cplx ⇌ tl_term_b3230_7_rib_cplx2 | several | - | - | -
tl_term_b3230_7_rib_RF2_2 | 7 GTP C10H12N5O14P3 + 14 H2O + tl_term_b3230_7_rib_cplx2 → 7 EF-G.GDP + 7 EF-Tu.GDP + 7 RF2_mono_inact + 7 RF3_mono.GDP_inact + 7 Rrf_mono_inact + 7 arg1_tRNA + 7 b3230 [aa] + b3230_mRNA_2 + 7 GDP C10H12N5O11P2 + 21 H+ + 21 Phosphate + 7 rib_70 | several | - | - | -
tl_term_b3231_1_rib1 | RF1_mono + RF3_mono.GDP + Rrf_mono + rib_70_elo2_b3231_1_cplx ⇌ tl_term_b3231_1_rib_cplx | several | - | - | -
tl_term_b3231_1_rib2 | GTP C10H12N5O14P3 + 2 H2O + tl_term_b3231_1_rib_cplx → EF-G.GDP + EF-Tu.GDP + RF1_mono_inact + RF3_mono.GDP_inact + Rrf_mono_inact + b3231 [aa] + b3231_mRNA_2 + GDP C10H12N5O11P2 + 3 H+ + ile1_tRNA + 3 Phosphate + rib_70 | several | - | - | -
tl_term_b3231_1_rib_RF2_1 | RF2_mono + RF3_mono.GDP + Rrf_mono + rib_70_elo2_b3231_1_cplx ⇌ tl_term_b3231_1_rib_cplx2 | several | - | - | -
tl_term_b3231_1_rib_RF2_2 | GTP C10H12N5O14P3 + 2 H2O + tl_term_b3231_1_rib_cplx2 → EF-G.GDP + EF-Tu.GDP + RF2_mono_inact + RF3_mono.GDP_inact + Rrf_mono_inact + b3231 [aa] + b3231_mRNA_2 + GDP C10H12N5O11P2 + 3 H+ + ile1_tRNA + 3 Phosphate + rib_70 | several | - | - | -
tl_term_b3231_4_rib1 | 4 RF1_mono + 4 RF3_mono.GDP + 4 Rrf_mono + rib_70_elo2_b3231_4_cplx ⇌ tl_term_b3231_4_rib_cplx | several | - | - | -
tl_term_b3231_4_rib2 | 4 GTP C10H12N5O14P3 + 8 H2O + tl_term_b3231_4_rib_cplx → 4 EF-G.GDP + 4 EF-Tu.GDP + 4 RF1_mono_inact + 4 RF3_mono.GDP_inact + 4 Rrf_mono_inact + 4 b3231 [aa] + b3231_mRNA_2 + 4 GDP C10H12N5O11P2 + 12 H+ + 4 ile1_tRNA + 12 Phosphate + 4 rib_70 | several | - | - | -
tl_term_b3231_4_rib_RF2_1 | 4 RF2_mono + 4 RF3_mono.GDP + 4 Rrf_mono + rib_70_elo2_b3231_4_cplx ⇌ tl_term_b3231_4_rib_cplx2 | several | - | - | -
tl_term_b3231_4_rib_RF2_2 | 4 GTP C10H12N5O14P3 + 8 H2O + tl_term_b3231_4_rib_cplx2 → 4 EF-G.GDP + 4 EF-Tu.GDP + 4 RF2_mono_inact + 4 RF3_mono.GDP_inact + 4 Rrf_mono_inact + 4 b3231 [aa] + b3231_mRNA_2 + 4 GDP C10H12N5O11P2 + 12 H+ + 4 ile1_tRNA + 12 Phosphate + 4 rib_70 | several | - | - | -
tl_term_b3231_8_rib1 | 8 RF1_mono + 8 RF3_mono.GDP + 8 Rrf_mono + rib_70_elo2_b3231_8_cplx ⇌ tl_term_b3231_8_rib_cplx | several | - | - | -
tl_term_b3231_8_rib2 | 8 GTP C10H12N5O14P3 + 16 H2O + tl_term_b3231_8_rib_cplx → 8 EF-G.GDP + 8 EF-Tu.GDP + 8 RF1_mono_inact + 8 RF3_mono.GDP_inact + 8 Rrf_mono_inact + 8 b3231 [aa] + b3231_mRNA_2 + 8 GDP C10H12N5O11P2 + 24 H+ + 8 ile1_tRNA + 24 Phosphate + 8 rib_70 | several | - | - | -
tl_term_b3231_8_rib_RF2_1 | 8 RF2_mono + 8 RF3_mono.GDP + 8 Rrf_mono + rib_70_elo2_b3231_8_cplx ⇌ tl_term_b3231_8_rib_cplx2 | several | - | - | -
tl_term_b3231_8_rib_RF2_2 | 8 GTP C10H12N5O14P3 + 16 H2O + tl_term_b3231_8_rib_cplx2 → 8 EF-G.GDP + 8 EF-Tu.GDP + 8 RF2_mono_inact + 8 RF3_mono.GDP_inact + 8 Rrf_mono_inact + 8 b3231 [aa] + b3231_mRNA_2 + 8 GDP C10H12N5O11P2 + 24 H+ + 8 ile1_tRNA + 24 Phosphate + 8 rib_70 | several | - | - | -
tl_term_b3236_18_rib1 | 18 RF1_mono + 18 RF3_mono.GDP + 18 Rrf_mono + rib_70_elo2_b3236_18_cplx ⇌ tl_term_b3236_18_rib_cplx | several | - | - | -
tl_term_b3236_18_rib2 | 18 GTP C10H12N5O14P3 + 36 H2O + tl_term_b3236_18_rib_cplx → 18 EF-G.GDP + 18 EF-Tu.GDP + 18 RF1_mono_inact + 18 RF3_mono.GDP_inact + 18 Rrf_mono_inact + 18 b3236 [aa] + b3236_mRNA_2 + 18 GDP C10H12N5O11P2 + 54 H+ + 18 lys1_tRNA + 54 Phosphate + 18 rib_70 | several | - | - | -
b3236_CONV2 | b3236_mRNA_2 → b3236_mRNA_1 | several | - | - | -
tl_term_b3236_18_rib_RF2_1 | 18 RF2_mono + 18 RF3_mono.GDP + 18 Rrf_mono + rib_70_elo2_b3236_18_cplx ⇌ tl_term_b3236_18_rib_cplx2 | several | - | - | -
tl_term_b3236_18_rib_RF2_2 | 18 GTP C10H12N5O14P3 + 36 H2O + tl_term_b3236_18_rib_cplx2 → 18 EF-G.GDP + 18 EF-Tu.GDP + 18 RF2_mono_inact + 18 RF3_mono.GDP_inact + 18 Rrf_mono_inact + 18 b3236 [aa] + b3236_mRNA_2 + 18 GDP C10H12N5O11P2 + 54 H+ + 18 lys1_tRNA + 54 Phosphate + 18 rib_70 | several | - | - | -
tl_term_b3236_1_rib1 | RF1_mono + RF3_mono.GDP + Rrf_mono + rib_70_elo2_b3236_1_cplx ⇌ tl_term_b3236_1_rib_cplx | several | - | - | -
tl_term_b3236_1_rib2 | GTP C10H12N5O14P3 + 2 H2O + tl_term_b3236_1_rib_cplx → EF-G.GDP + EF-Tu.GDP + RF1_mono_inact + RF3_mono.GDP_inact + Rrf_mono_inact + b3236 [aa] + b3236_mRNA_2 + GDP C10H12N5O11P2 + 3 H+ + lys1_tRNA + 3 Phosphate + rib_70 | several | - | - | -
tl_term_b3236_1_rib_RF2_1 | RF2_mono + RF3_mono.GDP + Rrf_mono + rib_70_elo2_b3236_1_cplx ⇌ tl_term_b3236_1_rib_cplx2 | several | - | - | -
tl_term_b3236_1_rib_RF2_2 | GTP C10H12N5O14P3 + 2 H2O + tl_term_b3236_1_rib_cplx2 → EF-G.GDP + EF-Tu.GDP + RF2_mono_inact + RF3_mono.GDP_inact + Rrf_mono_inact + b3236 [aa] + b3236_mRNA_2 + GDP C10H12N5O11P2 + 3 H+ + lys1_tRNA + 3 Phosphate + rib_70 | several | - | - | -
tl_term_b3236_9_rib1 | 9 RF1_mono + 9 RF3_mono.GDP + 9 Rrf_mono + rib_70_elo2_b3236_9_cplx ⇌ tl_term_b3236_9_rib_cplx | several | - | - | -
tl_term_b3236_9_rib2 | 9 GTP C10H12N5O14P3 + 18 H2O + tl_term_b3236_9_rib_cplx → 9 EF-G.GDP + 9 EF-Tu.GDP + 9 RF1_mono_inact + 9 RF3_mono.GDP_inact + 9 Rrf_mono_inact + 9 b3236 [aa] + b3236_mRNA_2 + 9 GDP C10H12N5O11P2 + 27 H+ + 9 lys1_tRNA + 27 Phosphate + 9 rib_70 | several | - | - | -
tl_term_b3236_9_rib_RF2_1 | 9 RF2_mono + 9 RF3_mono.GDP + 9 Rrf_mono + rib_70_elo2_b3236_9_cplx ⇌ tl_term_b3236_9_rib_cplx2 | several | - | - | -
tl_term_b3236_9_rib_RF2_2 | 9 GTP C10H12N5O14P3 + 18 H2O + tl_term_b3236_9_rib_cplx2 → 9 EF-G.GDP + 9 EF-Tu.GDP + 9 RF2_mono_inact + 9 RF3_mono.GDP_inact + 9 Rrf_mono_inact + 9 b3236 [aa] + b3236_mRNA_2 + 9 GDP C10H12N5O11P2 + 27 H+ + 9 lys1_tRNA + 27 Phosphate + 9 rib_70 | several | - | - | -
tl_term_b3247_14_rib1 | 14 RF1_mono + 14 RF3_mono.GDP + 14 Rrf_mono + rib_70_elo2_b3247_14_cplx ⇌ tl_term_b3247_14_rib_cplx | several | - | - | -
tl_term_b3247_14_rib2 | 14 GTP C10H12N5O14P3 + 28 H2O + tl_term_b3247_14_rib_cplx → 14 EF-G.GDP + 14 EF-Tu.GDP + 14 RF1_mono_inact + 14 RF3_mono.GDP_inact + 14 Rrf_mono_inact + 14 b3247 [aa] + b3247_mRNA_2 + 14 GDP C10H12N5O11P2 + 42 H+ + 14 met1_tRNA + 42 Phosphate + 14 rib_70 | several | - | - | -
tl_term_b3247_14_rib_RF2_1 | 14 RF2_mono + 14 RF3_mono.GDP + 14 Rrf_mono + rib_70_elo2_b3247_14_cplx ⇌ tl_term_b3247_14_rib_cplx2 | several | - | - | -
tl_term_b3247_14_rib_RF2_2 | 14 GTP C10H12N5O14P3 + 28 H2O + tl_term_b3247_14_rib_cplx2 → 14 EF-G.GDP + 14 EF-Tu.GDP + 14 RF2_mono_inact + 14 RF3_mono.GDP_inact + 14 Rrf_mono_inact + 14 b3247 [aa] + b3247_mRNA_2 + 14 GDP C10H12N5O11P2 + 42 H+ + 14 met1_tRNA + 42 Phosphate + 14 rib_70 | several | - | - | -
tl_term_b3247_1_rib1 | RF1_mono + RF3_mono.GDP + Rrf_mono + rib_70_elo2_b3247_1_cplx ⇌ tl_term_b3247_1_rib_cplx | several | - | - | -
tl_term_b3247_1_rib2 | GTP C10H12N5O14P3 + 2 H2O + tl_term_b3247_1_rib_cplx → EF-G.GDP + EF-Tu.GDP + RF1_mono_inact + RF3_mono.GDP_inact + Rrf_mono_inact + b3247 [aa] + b3247_mRNA_2 + GDP C10H12N5O11P2 + 3 H+ + met1_tRNA + 3 Phosphate + rib_70 | several | - | - | -
tl_term_b3247_1_rib_RF2_1 | RF2_mono + RF3_mono.GDP + Rrf_mono + rib_70_elo2_b3247_1_cplx ⇌ tl_term_b3247_1_rib_cplx2 | several | - | - | -
tl_term_b3247_1_rib_RF2_2 | GTP C10H12N5O14P3 + 2 H2O + tl_term_b3247_1_rib_cplx2 → EF-G.GDP + EF-Tu.GDP + RF2_mono_inact + RF3_mono.GDP_inact + Rrf_mono_inact + b3247 [aa] + b3247_mRNA_2 + GDP C10H12N5O11P2 + 3 H+ + met1_tRNA + 3 Phosphate + rib_70 | several | - | - | -
tl_term_b3247_28_rib1 | 28 RF1_mono + 28 RF3_mono.GDP + 28 Rrf_mono + rib_70_elo2_b3247_28_cplx ⇌ tl_term_b3247_28_rib_cplx | several | - | - | -
tl_term_b3247_28_rib2 | 28 GTP C10H12N5O14P3 + 56 H2O + tl_term_b3247_28_rib_cplx → 28 EF-G.GDP + 28 EF-Tu.GDP + 28 RF1_mono_inact + 28 RF3_mono.GDP_inact + 28 Rrf_mono_inact + 28 b3247 [aa] + b3247_mRNA_2 + 28 GDP C10H12N5O11P2 + 84 H+ + 28 met1_tRNA + 84 Phosphate + 28 rib_70 | several | - | - | -
tl_term_b3247_28_rib_RF2_1 | 28 RF2_mono + 28 RF3_mono.GDP + 28 Rrf_mono + rib_70_elo2_b3247_28_cplx ⇌ tl_term_b3247_28_rib_cplx2 | several | - | - | -
tl_term_b3247_28_rib_RF2_2 | 28 GTP C10H12N5O14P3 + 56 H2O + tl_term_b3247_28_rib_cplx2 → 28 EF-G.GDP + 28 EF-Tu.GDP + 28 RF2_mono_inact + 28 RF3_mono.GDP_inact + 28 Rrf_mono_inact + 28 b3247 [aa] + b3247_mRNA_2 + 28 GDP C10H12N5O11P2 + 84 H+ + 28 met1_tRNA + 84 Phosphate + 28 rib_70 | several | - | - | -
tl_term_b3248_11_rib1 | 11 RF1_mono + 11 RF3_mono.GDP + 11 Rrf_mono + rib_70_elo2_b3248_11_cplx ⇌ tl_term_b3248_11_rib_cplx | several | - | - | -
tl_term_b3248_11_rib2 | 11 GTP C10H12N5O14P3 + 22 H2O + tl_term_b3248_11_rib_cplx → 11 EF-G.GDP + 11 EF-Tu.GDP + 11 RF1_mono_inact + 11 RF3_mono.GDP_inact + 11 Rrf_mono_inact + 11 b3248 [aa] + b3248_mRNA_2 + 11 GDP C10H12N5O11P2 + 11 gly1_tRNA + 33 H+ + 33 Phosphate + 11 rib_70 | several | - | - | -
tl_term_b3248_1_rib1 | RF1_mono + RF3_mono.GDP + Rrf_mono + rib_70_elo2_b3248_1_cplx ⇌ tl_term_b3248_1_rib_cplx | several | - | - | -
tl_term_b3248_1_rib2 | GTP C10H12N5O14P3 + 2 H2O + tl_term_b3248_1_rib_cplx → EF-G.GDP + EF-Tu.GDP + RF1_mono_inact + RF3_mono.GDP_inact + Rrf_mono_inact + b3248 [aa] + b3248_mRNA_2 + GDP C10H12N5O11P2 + gly1_tRNA + 3 H+ + 3 Phosphate + rib_70 | several | - | - | -
tl_term_b3248_5_rib1 | 5 RF1_mono + 5 RF3_mono.GDP + 5 Rrf_mono + rib_70_elo2_b3248_5_cplx ⇌ tl_term_b3248_5_rib_cplx | several | - | - | -
tl_term_b3248_5_rib2 | 5 GTP C10H12N5O14P3 + 10 H2O + tl_term_b3248_5_rib_cplx → 5 EF-G.GDP + 5 EF-Tu.GDP + 5 RF1_mono_inact + 5 RF3_mono.GDP_inact + 5 Rrf_mono_inact + 5 b3248 [aa] + b3248_mRNA_2 + 5 GDP C10H12N5O11P2 + 5 gly1_tRNA + 15 H+ + 15 Phosphate + 5 rib_70 | several | - | - | -
tl_term_b3249_1_rib1 | RF1_mono + RF3_mono.GDP + Rrf_mono + rib_70_elo2_b3249_1_cplx ⇌ tl_term_b3249_1_rib_cplx | several | - | - | -
tl_term_b3249_1_rib2 | GTP C10H12N5O14P3 + 2 H2O + tl_term_b3249_1_rib_cplx → EF-G.GDP + EF-Tu.GDP + RF1_mono_inact + RF3_mono.GDP_inact + Rrf_mono_inact + b3249 [aa] + b3249_mRNA_2 + GDP C10H12N5O11P2 + gln2_tRNA + 3 H+ + 3 Phosphate + rib_70 | several | - | - | -
tl_term_b3249_1_rib_RF2_1 | RF2_mono + RF3_mono.GDP + Rrf_mono + rib_70_elo2_b3249_1_cplx ⇌ tl_term_b3249_1_rib_cplx2 | several | - | - | -
tl_term_b3249_1_rib_RF2_2 | GTP C10H12N5O14P3 + 2 H2O + tl_term_b3249_1_rib_cplx2 → EF-G.GDP + EF-Tu.GDP + RF2_mono_inact + RF3_mono.GDP_inact + Rrf_mono_inact + b3249 [aa] + b3249_mRNA_2 + GDP C10H12N5O11P2 + gln2_tRNA + 3 H+ + 3 Phosphate + rib_70 | several | - | - | -
tl_term_b3249_4_rib1 | 4 RF1_mono + 4 RF3_mono.GDP + 4 Rrf_mono + rib_70_elo2_b3249_4_cplx ⇌ tl_term_b3249_4_rib_cplx | several | - | - | -
tl_term_b3249_4_rib2 | 4 GTP C10H12N5O14P3 + 8 H2O + tl_term_b3249_4_rib_cplx → 4 EF-G.GDP + 4 EF-Tu.GDP + 4 RF1_mono_inact + 4 RF3_mono.GDP_inact + 4 Rrf_mono_inact + 4 b3249 [aa] + b3249_mRNA_2 + 4 GDP C10H12N5O11P2 + 4 gln2_tRNA + 12 H+ + 12 Phosphate + 4 rib_70 | several | - | - | -
tl_term_b3249_4_rib_RF2_1 | 4 RF2_mono + 4 RF3_mono.GDP + 4 Rrf_mono + rib_70_elo2_b3249_4_cplx ⇌ tl_term_b3249_4_rib_cplx2 | several | - | - | -
tl_term_b3249_4_rib_RF2_2 | 4 GTP C10H12N5O14P3 + 8 H2O + tl_term_b3249_4_rib_cplx2 → 4 EF-G.GDP + 4 EF-Tu.GDP + 4 RF2_mono_inact + 4 RF3_mono.GDP_inact + 4 Rrf_mono_inact + 4 b3249 [aa] + b3249_mRNA_2 + 4 GDP C10H12N5O11P2 + 4 gln2_tRNA + 12 H+ + 12 Phosphate + 4 rib_70 | several | - | - | -
tl_term_b3249_9_rib1 | 9 RF1_mono + 9 RF3_mono.GDP + 9 Rrf_mono + rib_70_elo2_b3249_9_cplx ⇌ tl_term_b3249_9_rib_cplx | several | - | - | -
tl_term_b3249_9_rib2 | 9 GTP C10H12N5O14P3 + 18 H2O + tl_term_b3249_9_rib_cplx → 9 EF-G.GDP + 9 EF-Tu.GDP + 9 RF1_mono_inact + 9 RF3_mono.GDP_inact + 9 Rrf_mono_inact + 9 b3249 [aa] + b3249_mRNA_2 + 9 GDP C10H12N5O11P2 + 9 gln2_tRNA + 27 H+ + 27 Phosphate + 9 rib_70 | several | - | - | -
tl_term_b3249_9_rib_RF2_1 | 9 RF2_mono + 9 RF3_mono.GDP + 9 Rrf_mono + rib_70_elo2_b3249_9_cplx ⇌ tl_term_b3249_9_rib_cplx2 | several | - | - | -
tl_term_b3249_9_rib_RF2_2 | 9 GTP C10H12N5O14P3 + 18 H2O + tl_term_b3249_9_rib_cplx2 → 9 EF-G.GDP + 9 EF-Tu.GDP + 9 RF2_mono_inact + 9 RF3_mono.GDP_inact + 9 Rrf_mono_inact + 9 b3249 [aa] + b3249_mRNA_2 + 9 GDP C10H12N5O11P2 + 9 gln2_tRNA + 27 H+ + 27 Phosphate + 9 rib_70 | several | - | - | -
tl_term_b3250_10_rib1 | 10 RF2_mono + 10 RF3_mono.GDP + 10 Rrf_mono + rib_70_elo2_b3250_10_cplx ⇌ tl_term_b3250_10_rib_cplx | several | - | - | -
tl_term_b3250_10_rib2 | 10 GTP C10H12N5O14P3 + 20 H2O + tl_term_b3250_10_rib_cplx → 10 EF-G.GDP + 10 EF-Tu.GDP + 10 RF2_mono_inact + 10 RF3_mono.GDP_inact + 10 Rrf_mono_inact + 10 b3250 [aa] + b3250_mRNA_2 + 10 GDP C10H12N5O11P2 + 10 gln2_tRNA + 30 H+ + 30 Phosphate + 10 rib_70 | several | - | - | -
tl_term_b3250_1_rib1 | RF2_mono + RF3_mono.GDP + Rrf_mono + rib_70_elo2_b3250_1_cplx ⇌ tl_term_b3250_1_rib_cplx | several | - | - | -
tl_term_b3250_1_rib2 | GTP C10H12N5O14P3 + 2 H2O + tl_term_b3250_1_rib_cplx → EF-G.GDP + EF-Tu.GDP + RF2_mono_inact + RF3_mono.GDP_inact + Rrf_mono_inact + b3250 [aa] + b3250_mRNA_2 + GDP C10H12N5O11P2 + gln2_tRNA + 3 H+ + 3 Phosphate + rib_70 | several | - | - | -
tl_term_b3250_21_rib1 | 21 RF2_mono + 21 RF3_mono.GDP + 21 Rrf_mono + rib_70_elo2_b3250_21_cplx ⇌ tl_term_b3250_21_rib_cplx | several | - | - | -
tl_term_b3250_21_rib2 | 21 GTP C10H12N5O14P3 + 42 H2O + tl_term_b3250_21_rib_cplx → 21 EF-G.GDP + 21 EF-Tu.GDP + 21 RF2_mono_inact + 21 RF3_mono.GDP_inact + 21 Rrf_mono_inact + 21 b3250 [aa] + b3250_mRNA_2 + 21 GDP C10H12N5O11P2 + 21 gln2_tRNA + 63 H+ + 63 Phosphate + 21 rib_70 | several | - | - | -
tl_term_b3251_10_rib1 | 10 RF1_mono + 10 RF3_mono.GDP + 10 Rrf_mono + rib_70_elo2_b3251_10_cplx ⇌ tl_term_b3251_10_rib_cplx | several | - | - | -
tl_term_b3251_10_rib2 | 10 GTP C10H12N5O14P3 + 20 H2O + tl_term_b3251_10_rib_cplx → 10 EF-G.GDP + 10 EF-Tu.GDP + 10 RF1_mono_inact + 10 RF3_mono.GDP_inact + 10 Rrf_mono_inact + 10 b3251 [aa] + b3251_mRNA_2 + 10 GDP C10H12N5O11P2 + 10 glu1_tRNA + 30 H+ + 30 Phosphate + 10 rib_70 | several | - | - | -
tl_term_b3251_10_rib_RF2_1 | 10 RF2_mono + 10 RF3_mono.GDP + 10 Rrf_mono + rib_70_elo2_b3251_10_cplx ⇌ tl_term_b3251_10_rib_cplx2 | several | - | - | -
tl_term_b3251_10_rib_RF2_2 | 10 GTP C10H12N5O14P3 + 20 H2O + tl_term_b3251_10_rib_cplx2 → 10 EF-G.GDP + 10 EF-Tu.GDP + 10 RF2_mono_inact + 10 RF3_mono.GDP_inact + 10 Rrf_mono_inact + 10 b3251 [aa] + b3251_mRNA_2 + 10 GDP C10H12N5O11P2 + 10 glu1_tRNA + 30 H+ + 30 Phosphate + 10 rib_70 | several | - | - | -
tl_term_b3251_1_rib1 | RF1_mono + RF3_mono.GDP + Rrf_mono + rib_70_elo2_b3251_1_cplx ⇌ tl_term_b3251_1_rib_cplx | several | - | - | -
tl_term_b3251_1_rib2 | GTP C10H12N5O14P3 + 2 H2O + tl_term_b3251_1_rib_cplx → EF-G.GDP + EF-Tu.GDP + RF1_mono_inact + RF3_mono.GDP_inact + Rrf_mono_inact + b3251 [aa] + b3251_mRNA_2 + GDP C10H12N5O11P2 + glu1_tRNA + 3 H+ + 3 Phosphate + rib_70 | several | - | - | -
tl_term_b3251_1_rib_RF2_1 | RF2_mono + RF3_mono.GDP + Rrf_mono + rib_70_elo2_b3251_1_cplx ⇌ tl_term_b3251_1_rib_cplx2 | several | - | - | -
tl_term_b3251_1_rib_RF2_2 | GTP C10H12N5O14P3 + 2 H2O + tl_term_b3251_1_rib_cplx2 → EF-G.GDP + EF-Tu.GDP + RF2_mono_inact + RF3_mono.GDP_inact + Rrf_mono_inact + b3251 [aa] + b3251_mRNA_2 + GDP C10H12N5O11P2 + glu1_tRNA + 3 H+ + 3 Phosphate + rib_70 | several | - | - | -
tl_term_b3251_20_rib1 | 20 RF1_mono + 20 RF3_mono.GDP + 20 Rrf_mono + rib_70_elo2_b3251_20_cplx ⇌ tl_term_b3251_20_rib_cplx | several | - | - | -
tl_term_b3251_20_rib2 | 20 GTP C10H12N5O14P3 + 40 H2O + tl_term_b3251_20_rib_cplx → 20 EF-G.GDP + 20 EF-Tu.GDP + 20 RF1_mono_inact + 20 RF3_mono.GDP_inact + 20 Rrf_mono_inact + 20 b3251 [aa] + b3251_mRNA_2 + 20 GDP C10H12N5O11P2 + 20 glu1_tRNA + 60 H+ + 60 Phosphate + 20 rib_70 | several | - | - | -
tl_term_b3251_20_rib_RF2_1 | 20 RF2_mono + 20 RF3_mono.GDP + 20 Rrf_mono + rib_70_elo2_b3251_20_cplx ⇌ tl_term_b3251_20_rib_cplx2 | several | - | - | -
tl_term_b3251_20_rib_RF2_2 | 20 GTP C10H12N5O14P3 + 40 H2O + tl_term_b3251_20_rib_cplx2 → 20 EF-G.GDP + 20 EF-Tu.GDP + 20 RF2_mono_inact + 20 RF3_mono.GDP_inact + 20 Rrf_mono_inact + 20 b3251 [aa] + b3251_mRNA_2 + 20 GDP C10H12N5O11P2 + 20 glu1_tRNA + 60 H+ + 60 Phosphate + 20 rib_70 | several | - | - | -
tl_term_b3257_1_rib1 | RF1_mono + RF3_mono.GDP + Rrf_mono + rib_70_elo2_b3257_1_cplx ⇌ tl_term_b3257_1_rib_cplx | several | - | - | -
tl_term_b3257_1_rib2 | GTP C10H12N5O14P3 + 2 H2O + tl_term_b3257_1_rib_cplx → EF-G.GDP + EF-Tu.GDP + RF1_mono_inact + RF3_mono.GDP_inact + Rrf_mono_inact + ala1_tRNA + b3257 [aa] + b3257_mRNA_2 + GDP C10H12N5O11P2 + 3 H+ + 3 Phosphate + rib_70 | several | - | - | -
tl_term_b3257_2_rib1 | 2 RF1_mono + 2 RF3_mono.GDP + 2 Rrf_mono + rib_70_elo2_b3257_2_cplx ⇌ tl_term_b3257_2_rib_cplx | several | - | - | -
tl_term_b3257_2_rib2 | 2 GTP C10H12N5O14P3 + 4 H2O + tl_term_b3257_2_rib_cplx → 2 EF-G.GDP + 2 EF-Tu.GDP + 2 RF1_mono_inact + 2 RF3_mono.GDP_inact + 2 Rrf_mono_inact + 2 ala1_tRNA + 2 b3257 [aa] + b3257_mRNA_2 + 2 GDP C10H12N5O11P2 + 6 H+ + 6 Phosphate + 2 rib_70 | several | - | - | -
tl_term_b3257_4_rib1 | 4 RF1_mono + 4 RF3_mono.GDP + 4 Rrf_mono + rib_70_elo2_b3257_4_cplx ⇌ tl_term_b3257_4_rib_cplx | several | - | - | -
tl_term_b3257_4_rib2 | 4 GTP C10H12N5O14P3 + 8 H2O + tl_term_b3257_4_rib_cplx → 4 EF-G.GDP + 4 EF-Tu.GDP + 4 RF1_mono_inact + 4 RF3_mono.GDP_inact + 4 Rrf_mono_inact + 4 ala1_tRNA + 4 b3257 [aa] + b3257_mRNA_2 + 4 GDP C10H12N5O11P2 + 12 H+ + 12 Phosphate + 4 rib_70 | several | - | - | -
tl_term_b3258_14_rib1 | 14 RF1_mono + 14 RF3_mono.GDP + 14 Rrf_mono + rib_70_elo2_b3258_14_cplx ⇌ tl_term_b3258_14_rib_cplx | several | - | - | -
tl_term_b3258_14_rib2 | 14 GTP C10H12N5O14P3 + 28 H2O + tl_term_b3258_14_rib_cplx → 14 EF-G.GDP + 14 EF-Tu.GDP + 14 RF1_mono_inact + 14 RF3_mono.GDP_inact + 14 Rrf_mono_inact + 14 b3258 [aa] + b3258_mRNA_2 + 14 GDP C10H12N5O11P2 + 42 H+ + 14 lys1_tRNA + 42 Phosphate + 14 rib_70 | several | - | - | -
tl_term_b3258_14_rib_RF2_1 | 14 RF2_mono + 14 RF3_mono.GDP + 14 Rrf_mono + rib_70_elo2_b3258_14_cplx ⇌ tl_term_b3258_14_rib_cplx2 | several | - | - | -
tl_term_b3258_14_rib_RF2_2 | 14 GTP C10H12N5O14P3 + 28 H2O + tl_term_b3258_14_rib_cplx2 → 14 EF-G.GDP + 14 EF-Tu.GDP + 14 RF2_mono_inact + 14 RF3_mono.GDP_inact + 14 Rrf_mono_inact + 14 b3258 [aa] + b3258_mRNA_2 + 14 GDP C10H12N5O11P2 + 42 H+ + 14 lys1_tRNA + 42 Phosphate + 14 rib_70 | several | - | - | -
tl_term_b3258_1_rib1 | RF1_mono + RF3_mono.GDP + Rrf_mono + rib_70_elo2_b3258_1_cplx ⇌ tl_term_b3258_1_rib_cplx | several | - | - | -
tl_term_b3258_1_rib2 | GTP C10H12N5O14P3 + 2 H2O + tl_term_b3258_1_rib_cplx → EF-G.GDP + EF-Tu.GDP + RF1_mono_inact + RF3_mono.GDP_inact + Rrf_mono_inact + b3258 [aa] + b3258_mRNA_2 + GDP C10H12N5O11P2 + 3 H+ + lys1_tRNA + 3 Phosphate + rib_70 | several | - | - | -
tl_term_b3258_1_rib_RF2_1 | RF2_mono + RF3_mono.GDP + Rrf_mono + rib_70_elo2_b3258_1_cplx ⇌ tl_term_b3258_1_rib_cplx2 | several | - | - | -
tl_term_b3258_1_rib_RF2_2 | GTP C10H12N5O14P3 + 2 H2O + tl_term_b3258_1_rib_cplx2 → EF-G.GDP + EF-Tu.GDP + RF2_mono_inact + RF3_mono.GDP_inact + Rrf_mono_inact + b3258 [aa] + b3258_mRNA_2 + GDP C10H12N5O11P2 + 3 H+ + lys1_tRNA + 3 Phosphate + rib_70 | several | - | - | -
tl_term_b3258_28_rib1 | 28 RF1_mono + 28 RF3_mono.GDP + 28 Rrf_mono + rib_70_elo2_b3258_28_cplx ⇌ tl_term_b3258_28_rib_cplx | several | - | - | -
tl_term_b3258_28_rib2 | 28 GTP C10H12N5O14P3 + 56 H2O + tl_term_b3258_28_rib_cplx → 28 EF-G.GDP + 28 EF-Tu.GDP + 28 RF1_mono_inact + 28 RF3_mono.GDP_inact + 28 Rrf_mono_inact + 28 b3258 [aa] + b3258_mRNA_2 + 28 GDP C10H12N5O11P2 + 84 H+ + 28 lys1_tRNA + 84 Phosphate + 28 rib_70 | several | - | - | -
tl_term_b3258_28_rib_RF2_1 | 28 RF2_mono + 28 RF3_mono.GDP + 28 Rrf_mono + rib_70_elo2_b3258_28_cplx ⇌ tl_term_b3258_28_rib_cplx2 | several | - | - | -
tl_term_b3258_28_rib_RF2_2 | 28 GTP C10H12N5O14P3 + 56 H2O + tl_term_b3258_28_rib_cplx2 → 28 EF-G.GDP + 28 EF-Tu.GDP + 28 RF2_mono_inact + 28 RF3_mono.GDP_inact + 28 Rrf_mono_inact + 28 b3258 [aa] + b3258_mRNA_2 + 28 GDP C10H12N5O11P2 + 84 H+ + 28 lys1_tRNA + 84 Phosphate + 28 rib_70 | several | - | - | -
tl_term_b3259_17_rib1 | 17 RF1_mono + 17 RF3_mono.GDP + 17 Rrf_mono + rib_70_elo2_b3259_17_cplx ⇌ tl_term_b3259_17_rib_cplx | several | - | - | -
tl_term_b3259_17_rib2 | 17 GTP C10H12N5O14P3 + 34 H2O + tl_term_b3259_17_rib_cplx → 17 EF-G.GDP + 17 EF-Tu.GDP + 17 RF1_mono_inact + 17 RF3_mono.GDP_inact + 17 Rrf_mono_inact + 17 asn1_tRNA + 17 b3259 [aa] + b3259_mRNA_2 + 17 GDP C10H12N5O11P2 + 51 H+ + 51 Phosphate + 17 rib_70 | several | - | - | -
tl_term_b3259_17_rib_RF2_1 | 17 RF2_mono + 17 RF3_mono.GDP + 17 Rrf_mono + rib_70_elo2_b3259_17_cplx ⇌ tl_term_b3259_17_rib_cplx2 | several | - | - | -
tl_term_b3259_17_rib_RF2_2 | 17 GTP C10H12N5O14P3 + 34 H2O + tl_term_b3259_17_rib_cplx2 → 17 EF-G.GDP + 17 EF-Tu.GDP + 17 RF2_mono_inact + 17 RF3_mono.GDP_inact + 17 Rrf_mono_inact + 17 asn1_tRNA + 17 b3259 [aa] + b3259_mRNA_2 + 17 GDP C10H12N5O11P2 + 51 H+ + 51 Phosphate + 17 rib_70 | several | - | - | -
tl_term_b3259_1_rib1 | RF1_mono + RF3_mono.GDP + Rrf_mono + rib_70_elo2_b3259_1_cplx ⇌ tl_term_b3259_1_rib_cplx | several | - | - | -
tl_term_b3259_1_rib2 | GTP C10H12N5O14P3 + 2 H2O + tl_term_b3259_1_rib_cplx → EF-G.GDP + EF-Tu.GDP + RF1_mono_inact + RF3_mono.GDP_inact + Rrf_mono_inact + asn1_tRNA + b3259 [aa] + b3259_mRNA_2 + GDP C10H12N5O11P2 + 3 H+ + 3 Phosphate + rib_70 | several | - | - | -
tl_term_b3259_1_rib_RF2_1 | RF2_mono + RF3_mono.GDP + Rrf_mono + rib_70_elo2_b3259_1_cplx ⇌ tl_term_b3259_1_rib_cplx2 | several | - | - | -
tl_term_b3259_1_rib_RF2_2 | GTP C10H12N5O14P3 + 2 H2O + tl_term_b3259_1_rib_cplx2 → EF-G.GDP + EF-Tu.GDP + RF2_mono_inact + RF3_mono.GDP_inact + Rrf_mono_inact + asn1_tRNA + b3259 [aa] + b3259_mRNA_2 + GDP C10H12N5O11P2 + 3 H+ + 3 Phosphate + rib_70 | several | - | - | -
tl_term_b3259_8_rib1 | 8 RF1_mono + 8 RF3_mono.GDP + 8 Rrf_mono + rib_70_elo2_b3259_8_cplx ⇌ tl_term_b3259_8_rib_cplx | several | - | - | -
tl_term_b3259_8_rib2 | 8 GTP C10H12N5O14P3 + 16 H2O + tl_term_b3259_8_rib_cplx → 8 EF-G.GDP + 8 EF-Tu.GDP + 8 RF1_mono_inact + 8 RF3_mono.GDP_inact + 8 Rrf_mono_inact + 8 asn1_tRNA + 8 b3259 [aa] + b3259_mRNA_2 + 8 GDP C10H12N5O11P2 + 24 H+ + 24 Phosphate + 8 rib_70 | several | - | - | -
tl_term_b3259_8_rib_RF2_1 | 8 RF2_mono + 8 RF3_mono.GDP + 8 Rrf_mono + rib_70_elo2_b3259_8_cplx ⇌ tl_term_b3259_8_rib_cplx2 | several | - | - | -
tl_term_b3259_8_rib_RF2_2 | 8 GTP C10H12N5O14P3 + 16 H2O + tl_term_b3259_8_rib_cplx2 → 8 EF-G.GDP + 8 EF-Tu.GDP + 8 RF2_mono_inact + 8 RF3_mono.GDP_inact + 8 Rrf_mono_inact + 8 asn1_tRNA + 8 b3259 [aa] + b3259_mRNA_2 + 8 GDP C10H12N5O11P2 + 24 H+ + 24 Phosphate + 8 rib_70 | several | - | - | -
tl_term_b3260_18_rib1 | 18 RF1_mono + 18 RF3_mono.GDP + 18 Rrf_mono + rib_70_elo2_b3260_18_cplx ⇌ tl_term_b3260_18_rib_cplx | several | - | - | -
tl_term_b3260_18_rib2 | 18 GTP C10H12N5O14P3 + 36 H2O + tl_term_b3260_18_rib_cplx → 18 EF-G.GDP + 18 EF-Tu.GDP + 18 RF1_mono_inact + 18 RF3_mono.GDP_inact + 18 Rrf_mono_inact + 18 ala1_tRNA + 18 b3260 [aa] + b3260_mRNA_2 + 18 GDP C10H12N5O11P2 + 54 H+ + 54 Phosphate + 18 rib_70 | several | - | - | -
tl_term_b3260_18_rib_RF2_1 | 18 RF2_mono + 18 RF3_mono.GDP + 18 Rrf_mono + rib_70_elo2_b3260_18_cplx ⇌ tl_term_b3260_18_rib_cplx2 | several | - | - | -
tl_term_b3260_18_rib_RF2_2 | 18 GTP C10H12N5O14P3 + 36 H2O + tl_term_b3260_18_rib_cplx2 → 18 EF-G.GDP + 18 EF-Tu.GDP + 18 RF2_mono_inact + 18 RF3_mono.GDP_inact + 18 Rrf_mono_inact + 18 ala1_tRNA + 18 b3260 [aa] + b3260_mRNA_2 + 18 GDP C10H12N5O11P2 + 54 H+ + 54 Phosphate + 18 rib_70 | several | - | - | -
tl_term_b3260_1_rib1 | RF1_mono + RF3_mono.GDP + Rrf_mono + rib_70_elo2_b3260_1_cplx ⇌ tl_term_b3260_1_rib_cplx | several | - | - | -
tl_term_b3260_1_rib2 | GTP C10H12N5O14P3 + 2 H2O + tl_term_b3260_1_rib_cplx → EF-G.GDP + EF-Tu.GDP + RF1_mono_inact + RF3_mono.GDP_inact + Rrf_mono_inact + ala1_tRNA + b3260 [aa] + b3260_mRNA_2 + GDP C10H12N5O11P2 + 3 H+ + 3 Phosphate + rib_70 | several | - | - | -
tl_term_b3260_1_rib_RF2_1 | RF2_mono + RF3_mono.GDP + Rrf_mono + rib_70_elo2_b3260_1_cplx ⇌ tl_term_b3260_1_rib_cplx2 | several | - | - | -
tl_term_b3260_1_rib_RF2_2 | GTP C10H12N5O14P3 + 2 H2O + tl_term_b3260_1_rib_cplx2 → EF-G.GDP + EF-Tu.GDP + RF2_mono_inact + RF3_mono.GDP_inact + Rrf_mono_inact + ala1_tRNA + b3260 [aa] + b3260_mRNA_2 + GDP C10H12N5O11P2 + 3 H+ + 3 Phosphate + rib_70 | several | - | - | -
tl_term_b3260_9_rib1 | 9 RF1_mono + 9 RF3_mono.GDP + 9 Rrf_mono + rib_70_elo2_b3260_9_cplx ⇌ tl_term_b3260_9_rib_cplx | several | - | - | -
tl_term_b3260_9_rib2 | 9 GTP C10H12N5O14P3 + 18 H2O + tl_term_b3260_9_rib_cplx → 9 EF-G.GDP + 9 EF-Tu.GDP + 9 RF1_mono_inact + 9 RF3_mono.GDP_inact + 9 Rrf_mono_inact + 9 ala1_tRNA + 9 b3260 [aa] + b3260_mRNA_2 + 9 GDP C10H12N5O11P2 + 27 H+ + 27 Phosphate + 9 rib_70 | several | - | - | -
tl_term_b3260_9_rib_RF2_1 | 9 RF2_mono + 9 RF3_mono.GDP + 9 Rrf_mono + rib_70_elo2_b3260_9_cplx ⇌ tl_term_b3260_9_rib_cplx2 | several | - | - | -
tl_term_b3260_9_rib_RF2_2 | 9 GTP C10H12N5O14P3 + 18 H2O + tl_term_b3260_9_rib_cplx2 → 9 EF-G.GDP + 9 EF-Tu.GDP + 9 RF2_mono_inact + 9 RF3_mono.GDP_inact + 9 Rrf_mono_inact + 9 ala1_tRNA + 9 b3260 [aa] + b3260_mRNA_2 + 9 GDP C10H12N5O11P2 + 27 H+ + 27 Phosphate + 9 rib_70 | several | - | - | -
tl_term_b3261_1_rib1 | RF1_mono + RF3_mono.GDP + Rrf_mono + rib_70_elo2_b3261_1_cplx ⇌ tl_term_b3261_1_rib_cplx | several | - | - | -
tl_term_b3261_1_rib2 | GTP C10H12N5O14P3 + 2 H2O + tl_term_b3261_1_rib_cplx → EF-G.GDP + EF-Tu.GDP + RF1_mono_inact + RF3_mono.GDP_inact + Rrf_mono_inact + asn1_tRNA + b3261 [aa] + b3261_mRNA_2 + GDP C10H12N5O11P2 + 3 H+ + 3 Phosphate + rib_70 | several | - | - | -
tl_term_b3261_1_rib_RF2_1 | RF2_mono + RF3_mono.GDP + Rrf_mono + rib_70_elo2_b3261_1_cplx ⇌ tl_term_b3261_1_rib_cplx2 | several | - | - | -
tl_term_b3261_1_rib_RF2_2 | GTP C10H12N5O14P3 + 2 H2O + tl_term_b3261_1_rib_cplx2 → EF-G.GDP + EF-Tu.GDP + RF2_mono_inact + RF3_mono.GDP_inact + Rrf_mono_inact + asn1_tRNA + b3261 [aa] + b3261_mRNA_2 + GDP C10H12N5O11P2 + 3 H+ + 3 Phosphate + rib_70 | several | - | - | -
tl_term_b3261_2_rib1 | 2 RF1_mono + 2 RF3_mono.GDP + 2 Rrf_mono + rib_70_elo2_b3261_2_cplx ⇌ tl_term_b3261_2_rib_cplx | several | - | - | -
tl_term_b3261_2_rib2 | 2 GTP C10H12N5O14P3 + 4 H2O + tl_term_b3261_2_rib_cplx → 2 EF-G.GDP + 2 EF-Tu.GDP + 2 RF1_mono_inact + 2 RF3_mono.GDP_inact + 2 Rrf_mono_inact + 2 asn1_tRNA + 2 b3261 [aa] + b3261_mRNA_2 + 2 GDP C10H12N5O11P2 + 6 H+ + 6 Phosphate + 2 rib_70 | several | - | - | -
tl_term_b3261_2_rib_RF2_1 | 2 RF2_mono + 2 RF3_mono.GDP + 2 Rrf_mono + rib_70_elo2_b3261_2_cplx ⇌ tl_term_b3261_2_rib_cplx2 | several | - | - | -
tl_term_b3261_2_rib_RF2_2 | 2 GTP C10H12N5O14P3 + 4 H2O + tl_term_b3261_2_rib_cplx2 → 2 EF-G.GDP + 2 EF-Tu.GDP + 2 RF2_mono_inact + 2 RF3_mono.GDP_inact + 2 Rrf_mono_inact + 2 asn1_tRNA + 2 b3261 [aa] + b3261_mRNA_2 + 2 GDP C10H12N5O11P2 + 6 H+ + 6 Phosphate + 2 rib_70 | several | - | - | -
tl_term_b3261_5_rib1 | 5 RF1_mono + 5 RF3_mono.GDP + 5 Rrf_mono + rib_70_elo2_b3261_5_cplx ⇌ tl_term_b3261_5_rib_cplx | several | - | - | -
tl_term_b3261_5_rib2 | 5 GTP C10H12N5O14P3 + 10 H2O + tl_term_b3261_5_rib_cplx → 5 EF-G.GDP + 5 EF-Tu.GDP + 5 RF1_mono_inact + 5 RF3_mono.GDP_inact + 5 Rrf_mono_inact + 5 asn1_tRNA + 5 b3261 [aa] + b3261_mRNA_2 + 5 GDP C10H12N5O11P2 + 15 H+ + 15 Phosphate + 5 rib_70 | several | - | - | -
tl_term_b3261_5_rib_RF2_1 | 5 RF2_mono + 5 RF3_mono.GDP + 5 Rrf_mono + rib_70_elo2_b3261_5_cplx ⇌ tl_term_b3261_5_rib_cplx2 | several | - | - | -
tl_term_b3261_5_rib_RF2_2 | 5 GTP C10H12N5O14P3 + 10 H2O + tl_term_b3261_5_rib_cplx2 → 5 EF-G.GDP + 5 EF-Tu.GDP + 5 RF2_mono_inact + 5 RF3_mono.GDP_inact + 5 Rrf_mono_inact + 5 asn1_tRNA + 5 b3261 [aa] + b3261_mRNA_2 + 5 GDP C10H12N5O11P2 + 15 H+ + 15 Phosphate + 5 rib_70 | several | - | - | -
tl_term_b3280_1_rib1 | RF1_mono + RF3_mono.GDP + Rrf_mono + rib_70_elo2_b3280_1_cplx ⇌ tl_term_b3280_1_rib_cplx | several | - | - | -
tl_term_b3280_1_rib2 | GTP C10H12N5O14P3 + 2 H2O + tl_term_b3280_1_rib_cplx → EF-G.GDP + EF-Tu.GDP + RF1_mono_inact + RF3_mono.GDP_inact + Rrf_mono_inact + b3280 [aa] + b3280_mRNA_2 + GDP C10H12N5O11P2 + 3 H+ + 3 Phosphate + proL_tRNA + rib_70 | several | - | - | -
tl_term_b3280_2_rib1 | 2 RF1_mono + 2 RF3_mono.GDP + 2 Rrf_mono + rib_70_elo2_b3280_2_cplx ⇌ tl_term_b3280_2_rib_cplx | several | - | - | -
tl_term_b3280_2_rib2 | 2 GTP C10H12N5O14P3 + 4 H2O + tl_term_b3280_2_rib_cplx → 2 EF-G.GDP + 2 EF-Tu.GDP + 2 RF1_mono_inact + 2 RF3_mono.GDP_inact + 2 Rrf_mono_inact + 2 b3280 [aa] + b3280_mRNA_2 + 2 GDP C10H12N5O11P2 + 6 H+ + 6 Phosphate + 2 proL_tRNA + 2 rib_70 | several | - | - | -
tl_term_b3280_5_rib1 | 5 RF1_mono + 5 RF3_mono.GDP + 5 Rrf_mono + rib_70_elo2_b3280_5_cplx ⇌ tl_term_b3280_5_rib_cplx | several | - | - | -
tl_term_b3280_5_rib2 | 5 GTP C10H12N5O14P3 + 10 H2O + tl_term_b3280_5_rib_cplx → 5 EF-G.GDP + 5 EF-Tu.GDP + 5 RF1_mono_inact + 5 RF3_mono.GDP_inact + 5 Rrf_mono_inact + 5 b3280 [aa] + b3280_mRNA_2 + 5 GDP C10H12N5O11P2 + 15 H+ + 15 Phosphate + 5 proL_tRNA + 5 rib_70 | several | - | - | -
tl_term_b3281_16_rib1 | 16 RF1_mono + 16 RF3_mono.GDP + 16 Rrf_mono + rib_70_elo2_b3281_16_cplx ⇌ tl_term_b3281_16_rib_cplx | several | - | - | -
tl_term_b3281_16_rib2 | 16 GTP C10H12N5O14P3 + 32 H2O + tl_term_b3281_16_rib_cplx → 16 EF-G.GDP + 16 EF-Tu.GDP + 16 RF1_mono_inact + 16 RF3_mono.GDP_inact + 16 Rrf_mono_inact + 16 ala1_tRNA + 16 b3281 [aa] + b3281_mRNA_2 + 16 GDP C10H12N5O11P2 + 48 H+ + 48 Phosphate + 16 rib_70 | several | - | - | -
tl_term_b3281_1_rib1 | RF1_mono + RF3_mono.GDP + Rrf_mono + rib_70_elo2_b3281_1_cplx ⇌ tl_term_b3281_1_rib_cplx | several | - | - | -
tl_term_b3281_1_rib2 | GTP C10H12N5O14P3 + 2 H2O + tl_term_b3281_1_rib_cplx → EF-G.GDP + EF-Tu.GDP + RF1_mono_inact + RF3_mono.GDP_inact + Rrf_mono_inact + ala1_tRNA + b3281 [aa] + b3281_mRNA_2 + GDP C10H12N5O11P2 + 3 H+ + 3 Phosphate + rib_70 | several | - | - | -
tl_term_b3281_8_rib1 | 8 RF1_mono + 8 RF3_mono.GDP + 8 Rrf_mono + rib_70_elo2_b3281_8_cplx ⇌ tl_term_b3281_8_rib_cplx | several | - | - | -
tl_term_b3281_8_rib2 | 8 GTP C10H12N5O14P3 + 16 H2O + tl_term_b3281_8_rib_cplx → 8 EF-G.GDP + 8 EF-Tu.GDP + 8 RF1_mono_inact + 8 RF3_mono.GDP_inact + 8 Rrf_mono_inact + 8 ala1_tRNA + 8 b3281 [aa] + b3281_mRNA_2 + 8 GDP C10H12N5O11P2 + 24 H+ + 24 Phosphate + 8 rib_70 | several | - | - | -
tl_term_b3282_11_rib1 | 11 RF1_mono + 11 RF3_mono.GDP + 11 Rrf_mono + rib_70_elo2_b3282_11_cplx ⇌ tl_term_b3282_11_rib_cplx | several | - | - | -
tl_term_b3282_11_rib2 | 11 GTP C10H12N5O14P3 + 22 H2O + tl_term_b3282_11_rib_cplx → 11 EF-G.GDP + 11 EF-Tu.GDP + 11 RF1_mono_inact + 11 RF3_mono.GDP_inact + 11 Rrf_mono_inact + 11 b3282 [aa] + b3282_mRNA_2 + 11 GDP C10H12N5O11P2 + 11 glyU_tRNA + 33 H+ + 33 Phosphate + 11 rib_70 | several | - | - | -
tl_term_b3282_11_rib_RF2_1 | 11 RF2_mono + 11 RF3_mono.GDP + 11 Rrf_mono + rib_70_elo2_b3282_11_cplx ⇌ tl_term_b3282_11_rib_cplx2 | several | - | - | -
tl_term_b3282_11_rib_RF2_2 | 11 GTP C10H12N5O14P3 + 22 H2O + tl_term_b3282_11_rib_cplx2 → 11 EF-G.GDP + 11 EF-Tu.GDP + 11 RF2_mono_inact + 11 RF3_mono.GDP_inact + 11 Rrf_mono_inact + 11 b3282 [aa] + b3282_mRNA_2 + 11 GDP C10H12N5O11P2 + 11 glyU_tRNA + 33 H+ + 33 Phosphate + 11 rib_70 | several | - | - | -
tl_term_b3282_1_rib1 | RF1_mono + RF3_mono.GDP + Rrf_mono + rib_70_elo2_b3282_1_cplx ⇌ tl_term_b3282_1_rib_cplx | several | - | - | -
tl_term_b3282_1_rib2 | GTP C10H12N5O14P3 + 2 H2O + tl_term_b3282_1_rib_cplx → EF-G.GDP + EF-Tu.GDP + RF1_mono_inact + RF3_mono.GDP_inact + Rrf_mono_inact + b3282 [aa] + b3282_mRNA_2 + GDP C10H12N5O11P2 + glyU_tRNA + 3 H+ + 3 Phosphate + rib_70 | several | - | - | -
tl_term_b3282_1_rib_RF2_1 | RF2_mono + RF3_mono.GDP + Rrf_mono + rib_70_elo2_b3282_1_cplx ⇌ tl_term_b3282_1_rib_cplx2 | several | - | - | -
tl_term_b3282_1_rib_RF2_2 | GTP C10H12N5O14P3 + 2 H2O + tl_term_b3282_1_rib_cplx2 → EF-G.GDP + EF-Tu.GDP + RF2_mono_inact + RF3_mono.GDP_inact + Rrf_mono_inact + b3282 [aa] + b3282_mRNA_2 + GDP C10H12N5O11P2 + glyU_tRNA + 3 H+ + 3 Phosphate + rib_70 | several | - | - | -
tl_term_b3282_5_rib1 | 5 RF1_mono + 5 RF3_mono.GDP + 5 Rrf_mono + rib_70_elo2_b3282_5_cplx ⇌ tl_term_b3282_5_rib_cplx | several | - | - | -
tl_term_b3282_5_rib2 | 5 GTP C10H12N5O14P3 + 10 H2O + tl_term_b3282_5_rib_cplx → 5 EF-G.GDP + 5 EF-Tu.GDP + 5 RF1_mono_inact + 5 RF3_mono.GDP_inact + 5 Rrf_mono_inact + 5 b3282 [aa] + b3282_mRNA_2 + 5 GDP C10H12N5O11P2 + 5 glyU_tRNA + 15 H+ + 15 Phosphate + 5 rib_70 | several | - | - | -